Cardiolipin Biosynthesis CL(18:4(6Z,9Z,12Z,15Z)/16:1(9Z)/22:5(7Z,10Z,13Z,16Z,19Z)/22:5(7Z,10Z,13Z,16Z,19Z)) (SMP0219419)

Organism: Homo sapiens
Category: Metabolite Pathway / Metabolic

Reactions among these elements
1. Dihydroxyacetone phosphate + NADH => Glycerol 3-phosphate + NAD; enzyme: Glycerol-3-phosphate dehydrogenase [NAD(+)], cytoplasmic (GPD1)
2. Stearidonoyl-CoA + Glycerol 3-phosphate => Coenzyme A + LysoPA(18:4(6Z,9Z,12Z,15Z)/0:0); enzyme: Glycerol-3-phosphate acyltransferase (GPAM)

Proteins
Glycerol-3-phosphate dehydrogenase [NAD(+)], cytoplasmic (GPD1, P21695); 1-Acyl-sn-glycerol-3-phosphate acyltransferase epsilon (AGPAT5, Q9NUQ2); Phosphatidate cytidylyltransferase 2 (CDS2, O95674); CDP-diacylglycerol--glycerol-3-phosphate 3-phosphatidyltransferase, mitochondrial (PGS1, Q32NB8); Phosphatidylglycerophosphatase and protein-tyrosine phosphatase 1 (PTPMT1, Q8WUK0); Cardiolipin synthase (CRLS1, Q9UJA2); Glycerol-3-phosphate acyltransferase

Genes in the diagram
GPAM

Metabolites
CDP-DG(22:5(7Z,10Z,13Z,16Z,19Z)/22:5(7Z,10Z,13Z,16Z,19Z)); Coenzyme A; Cytidine monophosphate; Cytidine triphosphate; Dihydroxyacetone phosphate; Glycerol 3-phosphate; Hydrogen Ion; LysoPA(18:4(6Z,9Z,12Z,15Z)/0:0); NAD; NADH; PA(18:4(6Z,9Z,12Z,15Z)/16:1(9Z)); Palmitoleyl-CoA; PG(16:0/16:0); Phosphate; Pyrophosphate; Stearidonoyl-CoA; Water

Summary
Cardiolipin (CL) is an important component of the inner mitochondrial membrane where it constitutes about 20% of the total lipid composition. It is essential for the optimal function of numerous enzymes that are involved in mitochondrial energy metabolism (Wikipedia). Cardiolipin biosynthesis occurs mainly in the mitochondria, but there also exists an alternative synthesis route for CDP-diacylglycerol that takes place in the endoplasmic reticulum. This second route may supplement this pathway. All membrane-localized enzymes are coloured dark green in the image. First, dihydroxyacetone phosphate (or glycerone phosphate) from glycolysis is used by the cytosolic enzyme glycerol-3-phosphate dehydrogenase [NAD(+)] to synthesize sn-glycerol 3-phosphate. Second, the mitochondrial outer membrane enzyme glycerol-3-phosphate acyltransferase esterifies an acyl-group to the sn-1 position of sn-glycerol 3-phosphate to form 1-acyl-sn-glycerol 3-phosphate (lysophosphatidic acid or LPA). Third, the enzyme 1-acyl-sn-glycerol-3-phosphate acyltransferase converts LPA into phosphatidic acid (PA or 1,2-diacyl-sn-glycerol 3-phosphate) by esterifying an acyl-group to the sn-2 position of the glycerol backbone. PA is then transferred to the inner mitochondrial membrane to continue cardiolipin synthesis. Fourth, magnesium-dependent phosphatidate cytidylyltransferase catalyzes the conversion of PA into CDP-diacylglycerol. Fifth, CDP-diacylglycerol--glycerol-3-phosphate 3-phosphatidyltransferase synthesizes phosphatidylglycerophosphate (PGP). Sixth, phosphatidylglycerophosphatase and protein-tyrosine phosphatase dephosphorylates PGP to form phosphatidylglycerol (PG). Last, cardiolipin synthase catalyzes the synthesis of cardiolipin by transferring a phosphatidyl group from a second CDP-diacylglycerol to PG. It requires a divalent metal cation cofactor.

References
PMID 16678169, PMID 21173190, PMID 22409430, PMID 18238778, PMID 24549054, PMID 7772607, PMID 14702039, PMID 17974005